Pathway: Metabolic pathways - Ooceraea biroi (clonal raider ant) (part 7 of 9)
KEGG pathway obo01100
Organism: Ooceraea biroi (clonal raider ant) (Eukaryotes > Animals > Insects > Hymenoptera)
The steps and any description are KEGG's general ones. This genome's genes are matched to them by orthology.

[Further reactions]
- 1-Phosphatidyl-D-myo-inositol <=> Inositol 1-phosphate. 1-Phosphatidyl-D-myo-inositol + H2O <=> Inositol 1-phosphate + 1,2-Diacyl-sn-glycerol (R03332, EC 3.1.4.11). Catalysed by phosphatidylinositol phospholipase C, gamma-1: sl; phosphatidylinositol phospholipase C, beta: 105277207, 105277609, Plc21C; phosphatidylinositol phospholipase C, epsilon: 105281196.
- Inositol 1-phosphate <=> myo-Inositol. Inositol 1-phosphate + H2O <=> myo-Inositol + Orthophosphate (R01185, EC 3.1.3.25). Catalysed by myo-inositol-1(or 4)-monophosphatase: 105276524, 105280731, 105280732, 105280733, 105280734.
- myo-Inositol <=> 2,4,6/3,5-Pentahydroxycyclohexanone. myo-Inositol + NAD+ <=> 2,4,6/3,5-Pentahydroxycyclohexanone + NADH + H+ (R01183, EC 1.1.1.18). Catalysed by myo-inositol 2-dehydrogenase / D-chiro-inositol 1-dehydrogenase: 105275364.
- myo-Inositol + CDP-diacylglycerol <=> 1-Phosphatidyl-D-myo-inositol. CDP-diacylglycerol + myo-Inositol <=> CMP + 1-Phosphatidyl-D-myo-inositol (R01802, EC 2.7.8.11). Catalysed by CDP-diacylglycerol--inositol 3-phosphatidyltransferase: Pis (105284798).
- 1-Phosphatidyl-D-myo-inositol <=> 1-Phosphatidyl-1D-myo-inositol 3-phosphate. ATP + 1-Phosphatidyl-D-myo-inositol <=> ADP + 1-Phosphatidyl-1D-myo-inositol 3-phosphate (R03362, EC 2.7.1.137, 2.7.1.154). Catalysed by phosphatidylinositol 3-kinase: Pi3K59F (105288170); phosphatidylinositol-4-phosphate 3-kinase: Pi3K68D (105283495).
- 1-Phosphatidyl-D-myo-inositol <=> 1-Phosphatidyl-1D-myo-inositol 3-phosphate. 1-Phosphatidyl-1D-myo-inositol 3-phosphate + H2O <=> 1-Phosphatidyl-D-myo-inositol + Orthophosphate (R03363, EC 3.1.3.67). Catalysed by phosphatidylinositol-3,4,5-trisphosphate 3-phosphatase and dual-specificity protein phosphatase PTEN: Pten (105284147).
- 1-Phosphatidyl-D-myo-inositol <=> 1-Phosphatidyl-1D-myo-inositol 4-phosphate. 1-Phosphatidyl-1D-myo-inositol 4-phosphate + H2O <=> 1-Phosphatidyl-D-myo-inositol + Orthophosphate (R11680, EC 3.1.3.-). Catalysed by phosphatidylinositol 4-phosphatase: Sac1 (105287632); phosphatidylinositol 4-phosphatase: sp3 (105274776).
- 1-Phosphatidyl-1D-myo-inositol 4-phosphate <=> 1-Phosphatidyl-D-myo-inositol 4,5-bisphosphate. 1-Phosphatidyl-D-myo-inositol 4,5-bisphosphate + H2O <=> 1-Phosphatidyl-1D-myo-inositol 4-phosphate + Orthophosphate (R04404, EC 3.1.3.36). Catalysed by inositol polyphosphate 5-phosphatase INPP5B/F: Ocrl (105280493); inositol polyphosphate 5-phosphatase INPP5E: INPP5E (105279527); synaptojanin: Synj (105280788).
- 1-Phosphatidyl-1D-myo-inositol 4-phosphate <=> 1-Phosphatidyl-1D-myo-inositol 3,4-bisphosphate. ATP + 1-Phosphatidyl-1D-myo-inositol 4-phosphate <=> ADP + 1-Phosphatidyl-1D-myo-inositol 3,4-bisphosphate (R05795, EC 2.7.1.154). Catalysed by phosphatidylinositol-4-phosphate 3-kinase: Pi3K68D.
- (GlcN)1 (Ino(acyl)-P)1 (Man)3 (EtN)1 (P)1 <=> (GlcN)1 (Ino(acyl)-P)1 (Man)4 (EtN)1 (P)1. Dolichyl phosphate D-mannose + G00149 <=> Dolichyl phosphate + G00140 (R07129, EC 2.4.1.-). Catalysed by GPI mannosyltransferase 4: PIG-Z (105279710).
- (GlcN)1 (Ino(acyl)-P)1 (Man)4 (EtN)1 (P)1 <=> (GlcN)1 (Ino(acyl)-P)1 (Man)4 (EtN)2 (P)2. Phosphatidylethanolamine + G00140 <=> 1,2-Diacyl-sn-glycerol + G00141 (R05923, EC 2.7.-.-). Catalysed by GPI ethanolamine phosphate transferase 2/3 subunit F: PIG-F; GPI ethanolamine phosphate transferase 3 subunit O: PIG-O.
- (GlcN)1 (Ino(acyl)-P)1 (Man)4 (EtN)2 (P)2 <=> (GlcN)1 (Ino(acyl)-P)1 (Man)4 (EtN)3 (P)3. Phosphatidylethanolamine + G00141 <=> 1,2-Diacyl-sn-glycerol + G00151 (R05924, EC 2.7.-.-). Catalysed by GPI ethanolamine phosphate transferase 2/3 subunit F: PIG-F; ethanolamine phosphate transferase 2 subunit G: PIG-G.
- 2-Polyprenyl-6-methoxyphenol <=> 2-Polyprenyl-6-methoxy-1,4-benzoquinone. 2-Polyprenyl-6-methoxyphenol + Oxygen <=> 2-Polyprenyl-6-methoxy-1,4-benzoquinone + H2O (R08773, EC 1.14.13.-). Catalysed by 4-hydroxy-3-polyprenylbenzoate 5-hydroxylase / 2-methoxy-6-polyprenylphenol 4-hydroxylase: Coq6.
- 2-Polyprenyl-6-methoxy-1,4-benzoquinone <=> 2-Polyprenyl-3-methyl-6-methoxy-1,4-benzoquinone. 2-Polyprenyl-6-methoxy-1,4-benzoquinone + S-Adenosyl-L-methionine <=> 2-Polyprenyl-3-methyl-6-methoxy-1,4-benzoquinone + S-Adenosyl-L-homocysteine (R08774). Catalysed by 2-methoxy-6-polyprenyl-1,4-benzoquinol methylase: Coq5.
- 2-Polyprenyl-3-methyl-6-methoxy-1,4-benzoquinone <=> 2-Polyprenyl-3-methyl-5-hydroxy-6-methoxy-1,4-benzoquinone. 2-Polyprenyl-3-methyl-6-methoxy-1,4-benzoquinone + Reduced acceptor + Oxygen <=> 2-Polyprenyl-3-methyl-5-hydroxy-6-methoxy-1,4-benzoquinone + Acceptor + H2O (R08775, EC 1.14.13.-). Catalysed by 3-demethoxyubiquinol 3-hydroxylase: Coq7.
- L-Homocysteine <=> L-Methionine. S-Methyl-L-methionine + L-Homocysteine <=> 2 L-Methionine (R11063, EC 2.1.1.10). Catalysed by homocysteine S-methyltransferase: 105280106, 105280107.
- Sucrose <=> D-Glucose + D-Fructose. Sucrose + H2O <=> D-Fructose + D-Glucose (R00801, EC 3.2.1.20). Catalysed by alpha-glucosidase: Hbg3 (105274787), Hbg2 (105278942); lysosomal alpha-glucosidase: 105286746.
- alpha,alpha-Trehalose <=> D-Glucose. alpha,alpha-Trehalose + H2O <=> 2 D-Glucose (R00010, EC 3.2.1.28). Catalysed by alpha,alpha-trehalase: 105285581, 105287449.
- UDP-glucose <=> alpha,alpha'-Trehalose 6-phosphate. UDP-glucose + alpha-D-Glucose 6-phosphate <=> UDP + alpha,alpha'-Trehalose 6-phosphate (R02737, EC 2.4.1.15). Catalysed by trehalose 6-phosphate synthase/phosphatase: Tps1 (105280263).
- alpha,alpha'-Trehalose 6-phosphate <=> alpha,alpha-Trehalose. alpha,alpha'-Trehalose 6-phosphate + H2O <=> alpha,alpha-Trehalose + Orthophosphate (R02778, EC 3.1.3.12). Catalysed by trehalose 6-phosphate synthase/phosphatase: Tps1.
- Cellulose <=> Cellodextrin. Cellulose + H2O <=> Cellulose + Cellodextrin (R11307, EC 3.2.1.4). Catalysed by endoglucanase: 105284791.
- Cellodextrin <=> Cellobiose (R11308, EC 3.2.1.4). Catalysed by endoglucanase: 105284791.
- UDP-glucuronate <=> D-Glucuronate. UDP-glucuronate + H2O <=> UDP + D-Glucuronate (R08615, EC 2.4.1.17). Catalysed by glucuronosyltransferase: 105274871, 105274874, 105274876, 105274879, 105274881, 105274884, 105275001, 105275002, 105275407, 105275414, 105276809, 105276958, 105276962, 105277417, 105277962, 105277963, 105278550, 105280234, 105282451, 105283501, 105283779, 105284406, 105285273, 105286997, 105287631, 113561492, 113561599, 113561846, 113563668.
- D-Glucuronolactone <=> D-Glucarate. D-Glucuronolactone + NAD+ + 2 H2O <=> D-Glucarate + NADH + H+ (R02957, EC 1.2.1.3). Catalysed by aldehyde dehydrogenase (NAD+): 105282183, Aldh; aldehyde dehydrogenase family 7 member A1: Aldh7A1.
- L-Arabitol <=> L-Arabinose. L-Arabitol + NAD+ <=> L-Arabinose + NADH + H+ (R01758, EC 1.1.1.21). Catalysed by aldehyde reductase: 105275734.
- L-Arabitol <=> L-Arabinose. L-Arabitol + NADP+ <=> L-Arabinose + NADPH + H+ (R01759, EC 1.1.1.21). Catalysed by aldehyde reductase: 105275734.
- (GlcNAc)3 (Man)3 (Asn)1 <=> (GlcNAc)3 (LFuc)1 (Man)3 (Asn)1. GDP-L-fucose + G00014 <=> GDP + G10770 (R09319, EC 2.4.1.68). Catalysed by glycoprotein 6-alpha-L-fucosyltransferase: FucT6.
- (Gal)1 (GlcNAc)3 (LFuc)1 (Man)3 (Asn)1 <=> (Gal)1 (GlcNAc)2 (LFuc)1 (Man)3 (Asn)1. G13057 + H2O <=> N-Acetyl-D-glucosamine + G13058 (R09323, EC 3.2.1.52). Catalysed by hexosaminidase: 105282824, 105287288.
- (Gal)1 (GlcNAc)2 (LFuc)1 (Man)3 (Asn)1 <=> (Gal)1 (GlcNAc)2 (LFuc)2 (Man)3 (Asn)1. GDP-L-fucose + G13058 <=> GDP + G13059 (R09324, EC 2.4.1.-). Catalysed by alpha-1,3-fucosyltransferase: FucTC (105276810).
- (GlcNAc)3 (LFuc)1 (Man)3 (Asn)1 <=> (GlcNAc)3 (LFuc)2 (Man)3. GDP-L-fucose + G10770 <=> GDP + G05477 (R11318, EC 2.4.1.214). Catalysed by glycoprotein 3-alpha-L-fucosyltransferase: FucTA (105281195).
- (GlcNAc)3 (LFuc)2 (Man)3 <=> (GlcNAc)2 (LFuc)2 (Man)3 (Asn)1. G05477 + H2O <=> G10920 + N-Acetyl-D-glucosamine (R11317, EC 3.2.1.52). Catalysed by beta-hexosaminidase Fdl: fdl (105286249).
- (GlcNAc)4 (Man)3 (Xyl)1 (Asn)1 <=> (GlcNAc)4 (LFuc)1 (Man)3 (Xyl)1 (Asn)1. GDP-L-fucose + G00179 <=> GDP + G13056 (R09318, EC 2.4.1.214). Catalysed by glycoprotein 3-alpha-L-fucosyltransferase: FucTA.
- Indole-3-acetaldehyde <=> Indole-3-acetate. Indole-3-acetaldehyde + NAD+ + H2O <=> Indole-3-acetate + NADH + H+ (R02678, EC 1.2.1.3). Catalysed by aldehyde dehydrogenase (NAD+): 105282183, Aldh; aldehyde dehydrogenase family 7 member A1: Aldh7A1.
- Formylanthranilate <=> Anthranilate. Formylanthranilate + H2O <=> Formate + Anthranilate (R00988, EC 3.5.1.9). Catalysed by arylformamidase: KFase.
- L-Kynurenine <=> 4-(2-Aminophenyl)-2,4-dioxobutanoate. L-Kynurenine + 2-Oxoglutarate <=> 4-(2-Aminophenyl)-2,4-dioxobutanoate + L-Glutamate (R01956, EC 2.6.1.7). Catalysed by kynurenine---oxoglutarate transaminase / cysteine-S-conjugate beta-lyase / glutamine---phenylpyruvate transaminase: Kyat; kynurenine/2-aminoadipate aminotransferase: 105276822, 105278388.
- 3-Hydroxyanthranilate <=> Cinnavalininate. 2 3-Hydroxyanthranilate + 4 Oxygen <=> Cinnavalininate + 2 Superoxide + 2 Hydrogen peroxide + 2 H+ (R02670, EC 1.11.1.6). Catalysed by catalase: Cat (105280082).
- Nicotinate D-ribonucleotide <=> Nicotinate. Nicotinate D-ribonucleotide + Diphosphate + ADP + Orthophosphate <=> Nicotinate + 5-Phospho-alpha-D-ribose 1-diphosphate + ATP + H2O + H+ (R01724, EC 6.3.4.21). Catalysed by nicotinate phosphoribosyltransferase: Naprt (105286282).
- Nicotinate D-ribonucleotide <=> Nicotinate D-ribonucleoside. Nicotinate D-ribonucleotide + H2O <=> Nicotinate D-ribonucleoside + Orthophosphate (R03346, EC 3.1.3.5). Catalysed by 5'-nucleotidase: Nt5b; 5'-nucleotidase: 105285031.
- Nicotinate D-ribonucleoside <=> Nicotinate. Nicotinate D-ribonucleoside + Orthophosphate <=> Nicotinate + alpha-D-Ribose 1-phosphate + H+ (R02295, EC 2.4.2.1). Catalysed by purine-nucleoside phosphorylase: 105279895.
- Nicotinate D-ribonucleotide <=> Nicotinate D-ribonucleoside. Nicotinate D-ribonucleotide + ADP <=> Nicotinate D-ribonucleoside + ATP (R03347, EC 2.7.1.173). Catalysed by nicotinamide/nicotinate riboside kinase: Nrk1 (105288085).
- NAD+ <=> Nicotinamide. NAD+ + H2O <=> Nicotinamide + ADP-ribose (R00102, EC 3.2.2.6). Catalysed by NAD(+) hydrolase SARM1: Sarm (105283746).
- NAD+ <=> NADP+. ATP + NAD+ <=> ADP + NADP+ (R00104, EC 2.7.1.23). Catalysed by NAD+ kinase: 105278560, 105278588, 105284795.
- NAD+ <=> Nicotinamide. NAD+ + Histone N6-acetyl-L-lysine + H2O <=> Nicotinamide + Histone-L-lysine + O-Acetyl-ADP-ribose + H+ (R10633, EC 2.3.1.286). Catalysed by NAD-dependent protein deacetylase sirtuin 1: Sirt1 (105281423); NAD-dependent protein deacetylase sirtuin 2: Sirt2 (105282728); NAD-dependent protein deacetylase/lipoamidase sirtuin 4: Sirt4 (105280651); NAD-dependent protein deacetylase sirtuin 5: 105275121; NAD-dependent protein deacetylase sirtuin 6: Sirt6 (105282966); NAD-dependent protein deacetylase sirtuin 7: Sirt7 (105287022).
- NAD+ <=> Nicotinamide. NAD+ + Protein N6-acetyl-L-lysine + H2O <=> Nicotinamide + Protein lysine + O-Acetyl-ADP-ribose + H+ (R10634, EC 2.3.1.286). Catalysed by NAD-dependent protein deacetylase sirtuin 1: Sirt1; NAD-dependent protein deacetylase sirtuin 2: Sirt2; NAD-dependent protein deacetylase/lipoamidase sirtuin 4: Sirt4; NAD-dependent protein deacetylase sirtuin 5: 105275121; NAD-dependent protein deacetylase sirtuin 6: Sirt6; NAD-dependent protein deacetylase sirtuin 7: Sirt7.
- dGDP <=> dGTP. dGTP + Pyruvate <=> dGDP + Phosphoenolpyruvate (R01858, EC 2.7.1.40). Catalysed by pyruvate kinase: 105281185.
- dGDP <=> dGMP. ATP + dGMP <=> ADP + dGDP (R02090, EC 2.7.4.8). Catalysed by guanylate kinase: 105283359.
- dCDP <=> dCMP. ATP + dCMP <=> ADP + dCDP (R01665, EC 2.7.4.14). Catalysed by UMP-CMP kinase: Dak1.
- Links Enzyme N6-(lipoyl)lysine + 4-Methyl-2-oxopentanoate and [Dihydrolipoyllysine-residue (2-methylpropanoyl)transferase] S-(3-methylbutanoyl)dihydrolipoyllysine. 4-Methyl-2-oxopentanoate + Enzyme N6-(lipoyl)lysine <=> [Dihydrolipoyllysine-residue (2-methylpropanoyl)transferase] S-(3-methylbutanoyl)dihydrolipoyllysine + CO2 (R01702, EC 1.2.4.4). Catalysed by 2-oxoisovalerate dehydrogenase E1 component subunit alpha: BckdhA; 2-oxoisovalerate dehydrogenase E1 component subunit beta: BckdhB.
- Ascorbate <=> Dehydroascorbate. Oxygen + 2 Ascorbate <=> 2 Dehydroascorbate + 2 H2O (R00068, EC 1.10.3.3). Catalysed by L-ascorbate oxidase: 105287676.
- L-Arginine <=> N(omega)-Hydroxyarginine. L-Arginine + Oxygen + NADPH + H+ <=> N(omega)-Hydroxyarginine + NADP+ + H2O (R00558, EC 1.14.13.39). Catalysed by nitric-oxide synthase, brain: Nos (105286125).
- N(omega)-Hydroxyarginine <=> Nitric oxide. NADPH + 2 N(omega)-Hydroxyarginine + 2 Oxygen + H+ <=> NADP+ + 2 Nitric oxide + 2 L-Citrulline + 2 H2O (R00111, EC 1.14.13.39). Catalysed by nitric-oxide synthase, brain: Nos.
- 4-Aminobutanoate <=> Homocarnosine. Homocarnosine + H2O <=> 4-Aminobutanoate + L-Histidine (R01992, EC 3.4.13.18). Catalysed by cytosolic nonspecific dipeptidase: Cndp2.
- L-Citrulline <=> L-Arginine. 2 L-Arginine + 4 Oxygen + 3 NADPH + 3 H+ <=> 2 Nitric oxide + 2 L-Citrulline + 3 NADP+ + 4 H2O (R00557, EC 1.14.13.39). Catalysed by nitric-oxide synthase, brain: Nos.
- Pyridoxal phosphate <=> Pyridoxamine phosphate. Pyridoxamine phosphate + H2O + Oxygen <=> Pyridoxal phosphate + Ammonia + Hydrogen peroxide (R00277, EC 1.4.3.5). Catalysed by pyridoxamine 5'-phosphate oxidase: 105280334, 105283698.
- Pyridoxamine phosphate <=> Pyridoxamine. ATP + Pyridoxamine <=> ADP + Pyridoxamine phosphate (R02493, EC 2.7.1.35). Catalysed by pyridoxine kinase: Pdxk.
- Pyridoxamine phosphate <=> Pyridoxamine. Pyridoxamine + Orthophosphate <=> Pyridoxamine phosphate + H2O (R02494, EC 3.1.3.74). Catalysed by pyridoxal phosphate phosphatase PHOSPHO2: 105283699.
- D-Glucono-1,5-lactone <=> D-Glucose. D-Glucose + Quinone <=> D-Glucono-1,5-lactone + Hydroquinone (R00305, EC 1.1.5.9). Catalysed by glucose 1-dehydrogenase (FAD, quinone): 105280502, 105284788, 105288220, 105288221.
- Androstenedione <=> 5alpha-Androstane-3,17-dione. 5alpha-Androstane-3,17-dione + NADP+ <=> Androstenedione + NADPH + H+ (R10242, EC 1.3.1.22). Catalysed by 3-oxo-5-alpha-steroid 4-dehydrogenase 3 / polyprenol reductase: 105280101.
- Androsterone <=> Androsterone glucuronide. Androsterone + UDP-glucuronate <=> Androsterone glucuronide + UDP (R02478, EC 2.4.1.17). Catalysed by glucuronosyltransferase: 105274871, 105274874, 105274876, 105274879, 105274881, 105274884, 105275001, 105275002, 105275407, 105275414, 105276809, 105276958, 105276962, 105277417, 105277962, 105277963, 105278550, 105280234, 105282451, 105283501, 105283779, 105284406, 105285273, 105286997, 105287631, 113561492, 113561599, 113561846, 113563668.
- Estrone <=> Estrone 3-sulfate. 3'-Phosphoadenylyl sulfate + Estrone <=> Adenosine 3',5'-bisphosphate + Estrone 3-sulfate (R02350, EC 2.8.2.4). Catalysed by estrone sulfotransferase: St2 (105278997).
- Estrone <=> Estradiol-17beta. Estradiol-17beta + NAD+ <=> Estrone + NADH + H+ (R02352, EC 1.1.1.62). Catalysed by 17beta-estradiol 17-dehydrogenase / very-long-chain 3-oxoacyl-CoA reductase: 105280430; 17beta-estradiol 17-dehydrogenase / 3alpha(17beta)-hydroxysteroid dehydrogenase (NAD+) / 3-oxoacyl-[acyl-carrier protein] reductase alpha subunit: 105277809.
- Estriol <=> 16alpha-Hydroxyestrone. Estriol + NAD+ <=> 16alpha-Hydroxyestrone + NADH + H+ (R04681, EC 1.1.1.62). Catalysed by 17beta-estradiol 17-dehydrogenase / very-long-chain 3-oxoacyl-CoA reductase: 105280430; 17beta-estradiol 17-dehydrogenase / 3alpha(17beta)-hydroxysteroid dehydrogenase (NAD+) / 3-oxoacyl-[acyl-carrier protein] reductase alpha subunit: 105277809.
- Estriol <=> 16alpha-Hydroxyestrone. Estriol + NADP+ <=> 16alpha-Hydroxyestrone + NADPH + H+ (R04682, EC 1.1.1.62). Catalysed by 17beta-estradiol 17-dehydrogenase / very-long-chain 3-oxoacyl-CoA reductase: 105280430; 17beta-estradiol 17-dehydrogenase / 3alpha(17beta)-hydroxysteroid dehydrogenase (NAD+) / 3-oxoacyl-[acyl-carrier protein] reductase alpha subunit: 105277809.
- Estrone <=> Estradiol-17beta. Estradiol-17beta + NADP+ <=> Estrone + NADPH + H+ (R02353, EC 1.1.1.62). Catalysed by 17beta-estradiol 17-dehydrogenase / very-long-chain 3-oxoacyl-CoA reductase: 105280430; 17beta-estradiol 17-dehydrogenase / 3alpha(17beta)-hydroxysteroid dehydrogenase (NAD+) / 3-oxoacyl-[acyl-carrier protein] reductase alpha subunit: 105277809.
- Thymidine <=> dTMP. ATP + Thymidine <=> ADP + dTMP (R01567, EC 2.7.1.145). Catalysed by deoxynucleoside kinase: dnk, 105281382.
- Thymidine <=> dTMP. dTMP + H2O <=> Thymidine + Orthophosphate (R01569, EC 3.1.3.5, 3.1.3.89). Catalysed by 5'-nucleotidase: Nt5b; 5'-deoxynucleotidase: 105276010; 5'-nucleotidase: 105285031.
- Biotin <=> Biotinyl-5'-AMP. ATP + Biotin <=> Diphosphate + Biotinyl-5'-AMP (R01074, EC 6.3.4.10, 6.3.4.11, 6.3.4.15, 6.3.4.9). Catalysed by biotin---protein ligase: Hcs (105284641).
- Biotinyl-5'-AMP <=> Holo-[carboxylase]. Biotinyl-5'-AMP + Apo-[carboxylase] <=> AMP + Holo-[carboxylase] (R05145, EC 6.3.4.10, 6.3.4.11, 6.3.4.15, 6.3.4.9). Catalysed by biotin---protein ligase: Hcs.
- HCO3- <=> CO2. HCO3- + H+ <=> CO2 + H2O (R10092, EC 4.2.1.1). Catalysed by carbonic anhydrase: CAH1 (105282477), 105283157, 105284358, 105285895, 105288049, 109611007; carbonic anhydrase: CAHbeta (105283289).
- Starch <=> Dextrin. Starch <=> Dextrin + Maltose (R02112, EC 3.2.1.1). Catalysed by alpha-amylase: 105276237, 105276238.
- Maltodextrin <=> Maltose. Maltodextrin + H2O <=> Maltose (R11262, EC 3.2.1.1). Catalysed by alpha-amylase: 105276237, 105276238.
- Maltose <=> D-Glucose. Maltose + H2O <=> 2 D-Glucose (R00028, EC 3.2.1.20). Catalysed by alpha-glucosidase: Hbg3, Hbg2; lysosomal alpha-glucosidase: 105286746.
- S-Adenosyl-L-homocysteine <=> S-Adenosyl-L-methionine. S-Adenosyl-L-methionine + Glycine <=> S-Adenosyl-L-homocysteine + Sarcosine (R00367, EC 2.1.1.20). Catalysed by glycine N-methyltransferase: Gnmt (105277551).
- 6-Pyruvoyltetrahydropterin <=> 6-Lactoyl-5,6,7,8-tetrahydropterin. 6-Lactoyl-5,6,7,8-tetrahydropterin + NADP+ <=> 6-Pyruvoyltetrahydropterin + NADPH + H+ (R04285, EC 1.1.1.184, 1.1.1.21). Catalysed by aldehyde reductase: 105275734; carbonyl reductase 1: 105284661.
- 6-Lactoyl-5,6,7,8-tetrahydropterin <=> Tetrahydrobiopterin. Tetrahydrobiopterin + NADP+ <=> 6-Lactoyl-5,6,7,8-tetrahydropterin + NADPH + H+ (R01813, EC 1.1.1.153). Catalysed by sepiapterin reductase: 105275379, 105275385, 105278130, 105286425.
- Tetrahydrobiopterin <=> Dihydrobiopterin. Dihydrobiopterin + NADH + H+ <=> Tetrahydrobiopterin + NAD+ (R01793, EC 1.5.1.34). Catalysed by dihydropteridine reductase: Dhpr (105279257).
- 7,8-Dihydrobiopterin <=> Sepiapterin. 7,8-Dihydrobiopterin + NADP+ <=> Sepiapterin + NADPH + H+ (R02975, EC 1.1.1.153, 1.1.1.184). Catalysed by sepiapterin reductase: 105275379, 105275385, 105278130, 105286425; carbonyl reductase 1: 105284661.
- Tetrahydrobiopterin <=> Dihydrobiopterin. Dihydrobiopterin + NADPH + H+ <=> Tetrahydrobiopterin + NADP+ (R01794, EC 1.5.1.34). Catalysed by dihydropteridine reductase: Dhpr.
- Tetrahydrobiopterin <=> 4a-Hydroxytetrahydrobiopterin. L-Phenylalanine + Tetrahydrobiopterin + Oxygen <=> L-Tyrosine + 4a-Hydroxytetrahydrobiopterin (R07211, EC 1.14.16.1). Catalysed by phenylalanine-4-hydroxylase: Hn.
- Tetrahydrobiopterin <=> 4a-Hydroxytetrahydrobiopterin. L-Tyrosine + Tetrahydrobiopterin + Oxygen <=> 3,4-Dihydroxy-L-phenylalanine + 4a-Hydroxytetrahydrobiopterin (R07212, EC 1.14.16.2). Catalysed by tyrosine 3-monooxygenase: ple.
- Tetrahydrobiopterin <=> 4a-Hydroxytetrahydrobiopterin. L-Tryptophan + Tetrahydrobiopterin + Oxygen <=> 5-Hydroxy-L-tryptophan + 4a-Hydroxytetrahydrobiopterin (R07213, EC 1.14.16.4). Catalysed by tryptophan 5-monooxygenase: Trhn.
- Tetrahydrobiopterin <=> 6-(1'-Hydroxy-2'-oxopropyl)-tetrahydropterin. Tetrahydrobiopterin + NADP+ <=> 6-(1'-Hydroxy-2'-oxopropyl)-tetrahydropterin + NADPH + H+ (R11764, EC 1.1.1.21). Catalysed by aldehyde reductase: 105275734.
- 6-(1'-Hydroxy-2'-oxopropyl)-tetrahydropterin <=> 6-Pyruvoyltetrahydropterin. 6-(1'-Hydroxy-2'-oxopropyl)-tetrahydropterin + NADP+ <=> 6-Pyruvoyltetrahydropterin + NADPH + H+ (R11763, EC 1.1.1.153). Catalysed by sepiapterin reductase: 105275379, 105275385, 105278130, 105286425.
- Tetrahydrobiopterin <=> 7,8-Dihydrobiopterin. Tetrahydrobiopterin + NADP+ <=> 7,8-Dihydrobiopterin + NADPH + H+ (R11765, EC 1.5.1.3). Catalysed by dihydrofolate reductase: Dhfr.
- N-Acetylneuraminate <=> N-Acetyl-D-mannosamine. N-Acetylneuraminate <=> N-Acetyl-D-mannosamine + Pyruvate (R01811, EC 4.1.3.3). Catalysed by N-acetylneuraminate lyase: 105281201.
- Very-long-chain acyl-CoA <=> Very-long-chain trans-2,3-dehydroacyl-CoA. Very-long-chain acyl-CoA + NADP+ <=> Very-long-chain trans-2,3-dehydroacyl-CoA + NADPH + H+ (R10828, EC 1.3.1.93). Catalysed by very-long-chain enoyl-CoA reductase: 105282481.
- Sphinganine <=> Sphinganine 1-phosphate. ATP + Sphinganine <=> ADP + Sphinganine 1-phosphate (R02976, EC 2.7.1.91). Catalysed by sphingosine kinase: Sk2.
- Sphinganine 1-phosphate <=> Ethanolamine phosphate. Sphinganine 1-phosphate <=> Ethanolamine phosphate + Hexadecanal (R02464, EC 4.1.2.27). Catalysed by sphinganine-1-phosphate aldolase: Sply.
- Ethanolamine phosphate <=> Acetaldehyde. Ethanolamine phosphate + H2O <=> Acetaldehyde + Ammonia + Orthophosphate (R00748, EC 4.2.3.2). Catalysed by ethanolamine-phosphate phospho-lyase: 105281321.
- Sphinganine <=> Dihydroceramide. Dihydroceramide + H2O <=> Fatty acid + Sphinganine (R06518, EC 3.5.1.23). Catalysed by neutral ceramidase: CDase.
- Sphinganine <=> Sphinganine 1-phosphate. Sphinganine 1-phosphate + H2O <=> Sphinganine + Orthophosphate (R06520, EC 3.1.3.4). Catalysed by phospholipid phosphatase: wun, 105284019; sphingosine-1-phosphate phosphatase 1: 105283187.
- Phytosphingosine <=> Phytoceramide. Phytoceramide + H2O <=> Fatty acid + Phytosphingosine (R06528, EC 3.5.1.23). Catalysed by neutral ceramidase: CDase.
- N-Acylsphingosine <=> Ceramide 1-phosphate. ATP + N-Acylsphingosine <=> ADP + Ceramide 1-phosphate (R01495, EC 2.7.1.138). Catalysed by ceramide kinase: Cerk (105288249).
- N-Acylsphingosine <=> Sphingosine. Acyl-CoA + Sphingosine <=> CoA + N-Acylsphingosine (R01496, EC 2.3.1.291). Catalysed by sphingoid base N-palmitoyltransferase: schlank.
- Sphingosine <=> Psychosine. UDP-alpha-D-galactose + Sphingosine <=> UDP + Psychosine (R01928, EC 2.4.1.47). Catalysed by ceramide galactosyltransferase: Ugt50B3.
- Sphingosine <=> Sphingosine 1-phosphate. Sphingosine 1-phosphate + H2O <=> Sphingosine + Orthophosphate (R06521, EC 3.1.3.4). Catalysed by phospholipid phosphatase: wun, 105284019; sphingosine-1-phosphate phosphatase 1: 105283187.
- N-Acylsphingosine <=> Glucosylceramide. Glucosylceramide + H2O <=> D-Glucose + N-Acylsphingosine (R01498, EC 3.2.1.45). Catalysed by glucosylceramidase: 105277979, 105282680.
- N-Acylsphingosine <=> Sphingomyelin. Sphingomyelin + H2O <=> N-Acylsphingosine + Choline phosphate (R02541, EC 3.1.4.12). Catalysed by sphingomyelin phosphodiesterase: 105276262, 105281340; sphingomyelin phosphodiesterase 2: nSMase (105276195); sphingomyelin phosphodiesterase 4: 105280974.
- N-Acylsphingosine <=> Ceramide 1-phosphate. Ceramide 1-phosphate + H2O <=> N-Acylsphingosine + Orthophosphate (R06522, EC 3.1.3.4). Catalysed by phospholipid phosphatase: wun, 105284019; sphingosine-1-phosphate phosphatase 1: 105283187.
- N-Acylsphingosine <=> Sphingomyelin. N-Acylsphingosine + Phosphatidylcholine <=> Sphingomyelin + 1,2-Diacyl-sn-glycerol (R08969, EC 2.7.8.27). Catalysed by sphingomyelin synthase / ceramide phosphoethanolamine synthase / phosphatidylethanolamine phospholipase C: 105281952.
- S-(Hydroxymethyl)glutathione <=> S-Formylglutathione. S-(Hydroxymethyl)glutathione + NAD+ <=> S-Formylglutathione + NADH + H+ (R06983, EC 1.1.1.284). Catalysed by S-(hydroxymethyl)glutathione dehydrogenase / alcohol dehydrogenase: Fdh.
- (GlcNAc)2 (Man)5 (Asn)1 <=> (GlcNAc)3 (Man)5 (Asn)1. UDP-N-acetyl-D-glucosamine + G00012 <=> UDP + G00013 (R05983, EC 2.4.1.101). Catalysed by alpha-1,3-mannosyl-glycoprotein beta-1,2-N-acetylglucosaminyltransferase: Mgat1 (105283181).
- (GalNAc)2 (GlcA)1 (S)2 <=> DWA-2. G12336 + H2O <=> DWA-2 + N-Acetylgalactosamine 4-sulfate (R07825, EC 3.2.1.35). Catalysed by hyaluronoglucosaminidase: 105284697.
- Molybdoenzyme molybdenum cofactor <=> Thio-molybdenum cofactor. Molybdoenzyme molybdenum cofactor + L-Cysteine + Reduced acceptor + H+ <=> Thio-molybdenum cofactor + L-Alanine + H2O + Acceptor (R11583, EC 2.8.1.9). Catalysed by molybdenum cofactor sulfurtransferase: mal (105275142).
- gamma-L-Glutamyl-L-cysteine <=> 5-Oxoproline + L-Cysteine (R02743, EC 4.3.2.9). Catalysed by gamma-glutamylcyclotransferase: 105279351.
- 5-Oxoproline <=> L-Glutamate. ATP + 5-Oxoproline + 2 H2O <=> ADP + Orthophosphate + L-Glutamate (R00251, EC 3.5.2.9). Catalysed by 5-oxoprolinase (ATP-hydrolysing): 105287613.
- Propanoate <=> Propanoyl-CoA. ATP + Propanoate + CoA <=> AMP + Diphosphate + Propanoyl-CoA (R00925, EC 6.2.1.1, 6.2.1.17). Catalysed by acetyl-CoA synthetase: AcCoAS; propionyl-CoA synthetase: 105278668.
- D-Tagatose 6-phosphate <=> D-Tagatose 1,6-bisphosphate. D-Tagatose 6-phosphate + ATP <=> D-Tagatose 1,6-bisphosphate + ADP (R03236, EC 2.7.1.11). Catalysed by 6-phosphofructokinase 1: Pfk.
- D-Tagatose 6-phosphate <=> D-Tagatose 1,6-bisphosphate. CTP + D-Tagatose 6-phosphate <=> CDP + D-Tagatose 1,6-bisphosphate (R03237, EC 2.7.1.11). Catalysed by 6-phosphofructokinase 1: Pfk.
- D-Tagatose 6-phosphate <=> D-Tagatose 1,6-bisphosphate. UTP + D-Tagatose 6-phosphate <=> UDP + D-Tagatose 1,6-bisphosphate (R03238, EC 2.7.1.11). Catalysed by 6-phosphofructokinase 1: Pfk.
- D-Tagatose 6-phosphate <=> D-Tagatose 1,6-bisphosphate. ITP + D-Tagatose 6-phosphate <=> IDP + D-Tagatose 1,6-bisphosphate (R03239, EC 2.7.1.11). Catalysed by 6-phosphofructokinase 1: Pfk.
- D-myo-Inositol 1,4,5-trisphosphate <=> 1D-myo-Inositol 1,4-bisphosphate. D-myo-Inositol 1,4,5-trisphosphate + H2O <=> 1D-myo-Inositol 1,4-bisphosphate + Orthophosphate (R03394, EC 3.1.3.56). Catalysed by inositol polyphosphate 5-phosphatase INPP5A: 5PtaseI; inositol polyphosphate 5-phosphatase INPP5J/K: 105275584.
- 1D-myo-Inositol 1,4-bisphosphate <=> myo-Inositol 4-phosphate. 1D-myo-Inositol 1,4-bisphosphate + H2O <=> myo-Inositol 4-phosphate + Orthophosphate (R03393, EC 3.1.3.57). Catalysed by inositol polyphosphate 1-phosphatase: Ipp.
- myo-Inositol 4-phosphate <=> myo-Inositol. myo-Inositol 4-phosphate + H2O <=> myo-Inositol + Orthophosphate (R01186, EC 3.1.3.25). Catalysed by myo-inositol-1(or 4)-monophosphatase: 105276524, 105280731, 105280732, 105280733, 105280734.
- D-myo-Inositol 1,4,5-trisphosphate <=> 1D-myo-Inositol 1,3,4,5-tetrakisphosphate. 1D-myo-Inositol 1,3,4,5-tetrakisphosphate + H2O <=> D-myo-Inositol 1,4,5-trisphosphate + Orthophosphate (R03434, EC 3.1.3.62). Catalysed by multiple inositol-polyphosphate phosphatase / 2,3-bisphosphoglycerate 3-phosphatase: 105279692, 105279919, 105284872.
- 1D-myo-Inositol 1,3,4,5-tetrakisphosphate <=> 1D-myo-Inositol 1,3,4-trisphosphate. ATP + 1D-myo-Inositol 1,3,4-trisphosphate <=> ADP + 1D-myo-Inositol 1,3,4,5-tetrakisphosphate (R03428, EC 2.7.1.159). Catalysed by inositol-1,3,4-trisphosphate 5/6-kinase / inositol-tetrakisphosphate 1-kinase: 105280103.
- D-myo-Inositol 1,4,5-trisphosphate <=> 1D-myo-Inositol 1,4,5,6-tetrakisphosphate. ATP + D-myo-Inositol 1,4,5-trisphosphate <=> ADP + 1D-myo-Inositol 1,4,5,6-tetrakisphosphate (R05800, EC 2.7.1.151). Catalysed by inositol-polyphosphate multikinase: Ipk2.
- 1D-myo-Inositol 1,4,5,6-tetrakisphosphate <=> 1D-myo-Inositol 1,3,4,5,6-pentakisphosphate. ATP + 1D-myo-Inositol 1,4,5,6-tetrakisphosphate <=> ADP + 1D-myo-Inositol 1,3,4,5,6-pentakisphosphate (R05801, EC 2.7.1.151). Catalysed by inositol-polyphosphate multikinase: Ipk2.
- 4-Aminobutyraldehyde <=> 4-Aminobutanoate. 4-Aminobutyraldehyde + NADP+ + H2O <=> 4-Aminobutanoate + NADPH + H+ (R01986, EC 1.2.1.3). Catalysed by aldehyde dehydrogenase (NAD+): 105282183, Aldh; aldehyde dehydrogenase family 7 member A1: Aldh7A1.
- 4-Aminobutyraldehyde <=> 4-Aminobutanoate. 4-Aminobutyraldehyde + NAD+ + H2O <=> 4-Aminobutanoate + NADH + H+ (R02549, EC 1.2.1.3). Catalysed by aldehyde dehydrogenase (NAD+): 105282183, Aldh; aldehyde dehydrogenase family 7 member A1: Aldh7A1.
- Putrescine <=> N-Acetylputrescine. Acetyl-CoA + Putrescine <=> CoA + N-Acetylputrescine (R01154, EC 2.3.1.57). Catalysed by diamine N-acetyltransferase: 105286856.
- Spermidine <=> Spermine. S-Adenosylmethioninamine + Spermidine <=> 5'-Methylthioadenosine + Spermine (R02869, EC 2.5.1.22). Catalysed by spermine synthase: Sms (105283669).
- 5-Hydroxy-N-formylkynurenine <=> 5-Hydroxykynurenine. 5-Hydroxy-N-formylkynurenine + H2O <=> 5-Hydroxykynurenine + Formate (R04911, EC 3.5.1.9). Catalysed by arylformamidase: KFase.
